Starch and sucrose metabolism in Streptococcus agalactiae GB00874
Subsystem of AGORA2 Streptococcus agalactiae GB00874, a genome-scale metabolic model of Streptococcus agalactiae GB00874, version 2.01. It holds 19 reactions and 12 genes.

- H2O + Sucrose 6-phosphate → D-Fructose + D-Glucose 6-phosphate in the cytosol. beta-fructofuranosidase (EC 3.2.1.26), no gene assigned. MetaNetX MNXR82862.
- ADP alpha-D-glucoside(2-) → ADP + Glycogen + H+ in the cytosol. glycogen synthase (ADPGlc) (EC 2.4.1.21), encoded by SAG0343_RS114980. MetaNetX MNXR80378.
- Glycogen + phosphate → D-Glucose 1-phosphate in the cytosol. glycogen phosphorylase, encoded by SAG0343_RS121135 or glgP [WP_000197731.1]. MetaNetX MNXR93939.
- 3-Phospho-D-glyceroyl phosphate + D-Glucose 1-phosphate → 3-Phospho-D-glycerate + Alpha-D-Glucose 1,6-bisphosphate in the cytosol. 3 phospho D glyceroyl phosphate alpha D glucose 1 phosphate 6 phosphotransferase, encoded by SAG0343_RS114715.
- 2 D-Glucose 1-phosphate + H+ → Alpha-D-Glucose 1,6-bisphosphate + D-glucose in the cytosol. D Glucose 1 phosphate D glucose 1 phosphate 6 phosphotransferase irreversible, encoded by WP_001062634.1.
- 2 Sucrose ⇌ 1F-beta-D-Fructosylsucrose + D-glucose in the cytosol. Sucrose:sucrose 1F-beta-D-fructosyltransferase, encoded by QOR44_RS01680 [WP_000276183.1] or SAG0343_RS116275.
- maltopentaose + phosphate ⇌ D-Glucose 1-phosphate + Maltotetraose in the cytosol. Maltodextrin phosphorylase (maltopentaose) (EC 2.4.1.1), encoded by SAG0343_RS121135 or glgP [WP_000197731.1]. MetaNetX MNXR83380.
- Maltohexaose + phosphate ⇌ D-Glucose 1-phosphate + maltopentaose in the cytosol. Maltodextrin phosphorylase (maltohexaose) (EC 2.4.1.1), encoded by SAG0343_RS121135 or glgP [WP_000197731.1]. MetaNetX MNXR39735.
- maltoheptaose + phosphate ⇌ D-Glucose 1-phosphate + Maltohexaose in the cytosol. Maltodextrin phosphorylase (maltoheptaose) (EC 2.4.1.1), encoded by glgP [WP_000197731.1] or SAG0343_RS121135. MetaNetX MNXR39736.
- Maltose + Maltohexaose → D-glucose + maltoheptaose in the cytosol. Amylomaltase (maltohexaose) (EC 2.4.1.25), encoded by SAG0343_RS121130. MetaNetX MNXR94166.
- Maltose + maltopentaose → D-glucose + Maltohexaose in the cytosol. Amylomaltase (maltopentaose) (EC 2.4.1.25), encoded by SAG0343_RS121130. MetaNetX MNXR94165.
- Maltose + Maltotetraose → D-glucose + maltopentaose in the cytosol. Amylomaltase (maltotetraose) (EC 2.4.1.25), encoded by SAG0343_RS121130. MetaNetX MNXR94164.
- H2O + Maltose 6-phosphate → D-Glucose 6-phosphate + D-glucose in the cytosol. maltose-6-phosphate hydrolase (EC 3.2.1.122), no gene assigned. MetaNetX MNXR93691.
- H2O + maltotriose → D-glucose + Maltose in the cytosol. Maltodextrin Glucosidase (Maltotriose) (EC 3.2.1.20), no gene assigned. MetaNetX MNXR101619.
- Maltose + maltotriose → D-glucose + Maltotetraose in the cytosol. Amylomaltase (maltotriose) (EC 2.4.1.25), encoded by SAG0343_RS121130. MetaNetX MNXR94163.
- Acetyl-CoA + Maltose ⇌ Acetyl-maltose + CoA in the cytosol. maltose O-acetyltransferase (EC 2.3.1.79), encoded by SAG0343_RS111805. MetaNetX MNXR3392.
- 399 H2O + pullulan (n=1200 repeat units, alpha-1,4 and alph-1,6 bounds) → 400 maltotriose in the extracellular space. pullulane hydrolysis by alpha-1,6 pullulanase and alpha-amylase (EC 3.2.1.41), no gene assigned.
- H2O + alpha,alpha-Trehalose 6-phosphate → D-Glucose 6-phosphate + D-glucose in the cytosol. trehalose-6-phosphate hydrolase (EC 3.2.1.93), encoded by SAG0343_RS119635. MetaNetX MNXR93690.
- H2O + Trehalose → 2 D-glucose in the cytosol. Alpha, Alpha-Trehalase (EC 3.2.1.28), encoded by SAG0343_RS115745 or WP_000966723.1. KEGG R06103; MetaNetX MNXR95163.